Nucleotides in Desulfovibrio cf magneticus IFRC170
Subsystem of EMBL GEMs Desulfovibrio cf magneticus IFRC170, a genome-scale metabolic model of Desulfovibrio cf magneticus IFRC170. It holds 4 reactions and 3 genes.
The model file names no subsystems; reactions are grouped by the subsystem or pathway that their identifiers have in BiGG, VMH, KEGG or MetaCyc, so a group may be only a fragment of its pathway.

1. Adenylate kinase (d form)
   DAMP + DATP <=> 2 DADP  (cytosol)
   Genes: WP_024824996.1

2. Adenylate kinase
   CMP + CTP <=> 2 CDP  (cytosol)
   Genes: WP_024824996.1

3. Adenylate kinase
   CTP + DCMP <=> CDP + DCDP  (cytosol)
   Genes: WP_024824996.1

4. Sulfate adenylyltransferase, EC 2.7.7.4
   ATP + H+ + Sulfate => Adenosine 5'-phosphosulfate + Diphosphate  (cytosol)
   Genes: WP_024823284.1 or WP_024824566.1